One subsystem of Path2Models BMID000000141721, a genome-scale metabolic model of Thermoanaerobacter sp. (strain X513): 1 reaction and 3 genes.
The model assigns no subsystems; reactions are grouped by the KEGG pathway of their KEGG reaction, so a group may be only a fragment of its pathway. Arrows are two-way because the pipeline did not curate directions.

1. (1S,2R)-1-C-(indol-3-yl)glycerol 3-phosphate D-glyceraldehyde-3-phosphate-lyase, EC 4.1.2.8, 4.2.1.20
   indole + D-glyceraldehyde 3-phosphate <-> (1S,2R)-1-C-(indol-3-yl)glycerol 3-phosphate(2-)  (intracellular)
   Genes: Thet_1073 or MetaCyc_GHR1_1111_MONOMER or MetaCyc_GHR1_1112_MONOMER

Genes: Thet_1073, MetaCyc_GHR1_1111_MONOMER, MetaCyc_GHR1_1112_MONOMER

Subsystem: Benzoxazinoid biosynthesis